Cardiolipin Biosynthesis CL(18:1(9Z)/20:3(11Z,14Z,17Z)/18:1(9Z)/16:0) (SMP0654199)

Organism: Rattus norvegicus
Category: Metabolite Pathway / Metabolic
Propagated by homology from SMP0215396

Summary:
Cardiolipin (CL) is an important component of the inner mitochondrial membrane where it constitutes about 20% of the total lipid composition. It is essential for the optimal function of numerous enzymes that are involved in mitochondrial energy metabolism (Wikipedia). Cardiolipin biosynthesis occurs mainly in the mitochondria, but there also exists an alternative synthesis route for CDP-diacylglycerol that takes place in the endoplasmic reticulum. This second route may supplement this pathway. All membrane-localized enzymes are coloured dark green in the image. First, dihydroxyacetone phosphate (or glycerone phosphate) from glycolysis is used by the cytosolic enzyme glycerol-3-phosphate dehydrogenase [NAD(+)] to synthesize sn-glycerol 3-phosphate. Second, the mitochondrial outer membrane enzyme glycerol-3-phosphate acyltransferase esterifies an acyl-group to the sn-1 position of sn-glycerol 3-phosphate to form 1-acyl-sn-glycerol 3-phosphate (lysophosphatidic acid or LPA). Third, the enzyme 1-acyl-sn-glycerol-3-phosphate acyltransferase converts LPA into phosphatidic acid (PA or 1,2-diacyl-sn-glycerol 3-phosphate) by esterifying an acyl-group to the sn-2 position of the glycerol backbone. PA is then transferred to the inner mitochondrial membrane to continue cardiolipin synthesis. Fourth, magnesium-dependent phosphatidate cytidylyltransferase catalyzes the conversion of PA into CDP-diacylglycerol. Fifth, CDP-diacylglycerol--glycerol-3-phosphate 3-phosphatidyltransferase synthesizes phosphatidylglycerophosphate (PGP). Sixth, phosphatidylglycerophosphatase and protein-tyrosine phosphatase dephosphorylates PGP to form phosphatidylglycerol (PG). Last, cardiolipin synthase catalyzes the synthesis of cardiolipin by transferring a phosphatidyl group from a second CDP-diacylglycerol to PG. It requires a divalent metal cation cofactor.

References:
PMID 15057822, PMID 22673903, PMID 15489334, PMID 15632090